A KEGG organism pathway
Organism: Selenomonas sp. oral taxon 920 (Prokaryotes > Bacteria > other Bacillota > Selenomonas) (part 1 of 5)
The steps and any description are KEGG's general ones. This genome's genes are matched to them by orthology.

[Reaction sequence 1]
1) Acetyl-[acyl-carrier protein] + Malonyl-[acyl-carrier protein] <=> Acetoacetyl-[acp]. Acetyl-[acyl-carrier protein] + Malonyl-[acyl-carrier protein] <=> Acetoacetyl-[acp] + CO2 + Acyl-carrier protein (R04355, EC 2.3.1.179). Catalysed by 3-oxoacyl-[acyl-carrier-protein] synthase II: BCS37_06820.
2) Acetoacetyl-[acp] <=> (3R)-3-Hydroxybutanoyl-[acyl-carrier protein]. (3R)-3-Hydroxybutanoyl-[acyl-carrier protein] + NADP+ <=> Acetoacetyl-[acp] + NADPH + H+ (R04533, EC 1.1.1.100). Catalysed by 3-oxoacyl-[acyl-carrier protein] reductase: BCS37_06835.
3) (3R)-3-Hydroxybutanoyl-[acyl-carrier protein] <=> But-2-enoyl-[acyl-carrier protein]. (3R)-3-Hydroxybutanoyl-[acyl-carrier protein] <=> But-2-enoyl-[acyl-carrier protein] + H2O (R04428, EC 4.2.1.59). Catalysed by 3-hydroxyacyl-[acyl-carrier-protein] dehydratase: BCS37_09270.
4) But-2-enoyl-[acyl-carrier protein] <=> Butyryl-[acp]. Butyryl-[acp] + NAD+ <=> But-2-enoyl-[acyl-carrier protein] + NADH + H+ (R04429, EC 1.3.1.9). Catalysed by enoyl-[acyl-carrier protein] reductase II: BCS37_06845, BCS37_07235.
5) Butyryl-[acp] + Malonyl-[acyl-carrier protein] <=> 3-Oxohexanoyl-[acp]. Butyryl-[acp] + Malonyl-[acyl-carrier protein] <=> 3-Oxohexanoyl-[acp] + CO2 + Acyl-carrier protein (R04952, EC 2.3.1.179). Catalysed by 3-oxoacyl-[acyl-carrier-protein] synthase II: BCS37_06820.
6) 3-Oxohexanoyl-[acp] <=> (3R)-3-Hydroxyhexanoyl-[acyl-carrier protein]. (3R)-3-Hydroxyhexanoyl-[acyl-carrier protein] + NADP+ <=> 3-Oxohexanoyl-[acp] + NADPH + H+ (R04953, EC 1.1.1.100). Catalysed by 3-oxoacyl-[acyl-carrier protein] reductase: BCS37_06835.
7) (3R)-3-Hydroxyhexanoyl-[acyl-carrier protein] <=> trans-Hex-2-enoyl-[acp]. (3R)-3-Hydroxyhexanoyl-[acyl-carrier protein] <=> trans-Hex-2-enoyl-[acp] + H2O (R04954, EC 4.2.1.59). Catalysed by 3-hydroxyacyl-[acyl-carrier-protein] dehydratase: BCS37_09270.
8) trans-Hex-2-enoyl-[acp] <=> Hexanoyl-[acp]. Hexanoyl-[acp] + NAD+ <=> trans-Hex-2-enoyl-[acp] + NADH + H+ (R04955, EC 1.3.1.9). Catalysed by enoyl-[acyl-carrier protein] reductase II: BCS37_06845, BCS37_07235.
9) Hexanoyl-[acp] + Malonyl-[acyl-carrier protein] <=> 3-Oxooctanoyl-[acp]. Hexanoyl-[acp] + Malonyl-[acyl-carrier protein] <=> 3-Oxooctanoyl-[acp] + CO2 + Acyl-carrier protein (R04957, EC 2.3.1.179). Catalysed by 3-oxoacyl-[acyl-carrier-protein] synthase II: BCS37_06820.
10) 3-Oxooctanoyl-[acp] <=> (3R)-3-Hydroxyoctanoyl-[acyl-carrier protein]. (3R)-3-Hydroxyoctanoyl-[acyl-carrier protein] + NADP+ <=> 3-Oxooctanoyl-[acp] + NADPH + H+ (R04536, EC 1.1.1.100). Catalysed by 3-oxoacyl-[acyl-carrier protein] reductase: BCS37_06835.
11) (3R)-3-Hydroxyoctanoyl-[acyl-carrier protein] <=> trans-Oct-2-enoyl-[acp]. (3R)-3-Hydroxyoctanoyl-[acyl-carrier protein] <=> trans-Oct-2-enoyl-[acp] + H2O (R04537, EC 4.2.1.59). Catalysed by 3-hydroxyacyl-[acyl-carrier-protein] dehydratase: BCS37_09270.
12) trans-Oct-2-enoyl-[acp] <=> Octanoyl-[acp]. Octanoyl-[acp] + NAD+ <=> trans-Oct-2-enoyl-[acp] + NADH + H+ (R04958, EC 1.3.1.9). Catalysed by enoyl-[acyl-carrier protein] reductase II: BCS37_06845, BCS37_07235.
13) Octanoyl-[acp] + Malonyl-[acyl-carrier protein] <=> 3-Oxodecanoyl-[acp]. Octanoyl-[acp] + Malonyl-[acyl-carrier protein] <=> 3-Oxodecanoyl-[acp] + CO2 + Acyl-carrier protein (R04960, EC 2.3.1.179). Catalysed by 3-oxoacyl-[acyl-carrier-protein] synthase II: BCS37_06820.
14) 3-Oxodecanoyl-[acp] <=> (3R)-3-Hydroxydecanoyl-[acyl-carrier protein]. (3R)-3-Hydroxydecanoyl-[acyl-carrier protein] + NADP+ <=> 3-Oxodecanoyl-[acp] + NADPH (R04534, EC 1.1.1.100). Catalysed by 3-oxoacyl-[acyl-carrier protein] reductase: BCS37_06835.
15) (3R)-3-Hydroxydecanoyl-[acyl-carrier protein] <=> trans-Dec-2-enoyl-[acp]. (3R)-3-Hydroxydecanoyl-[acyl-carrier protein] <=> trans-Dec-2-enoyl-[acp] + H2O (R04535, EC 4.2.1.59). Catalysed by 3-hydroxyacyl-[acyl-carrier-protein] dehydratase: BCS37_09270.
16) trans-Dec-2-enoyl-[acp] <=> Decanoyl-[acp]. Decanoyl-[acp] + NAD+ <=> trans-Dec-2-enoyl-[acp] + NADH + H+ (R04961, EC 1.3.1.9). Catalysed by enoyl-[acyl-carrier protein] reductase II: BCS37_06845, BCS37_07235.
17) Decanoyl-[acp] + Malonyl-[acyl-carrier protein] <=> 3-Oxododecanoyl-[acp]. Decanoyl-[acp] + Malonyl-[acyl-carrier protein] <=> 3-Oxododecanoyl-[acp] + CO2 + Acyl-carrier protein (R04963, EC 2.3.1.179). Catalysed by 3-oxoacyl-[acyl-carrier-protein] synthase II: BCS37_06820.
18) 3-Oxododecanoyl-[acp] <=> (3R)-3-Hydroxydodecanoyl-[acyl-carrier protein]. (3R)-3-Hydroxydodecanoyl-[acyl-carrier protein] + NADP+ <=> 3-Oxododecanoyl-[acp] + NADPH + H+ (R04964, EC 1.1.1.100). Catalysed by 3-oxoacyl-[acyl-carrier protein] reductase: BCS37_06835.
19) (3R)-3-Hydroxydodecanoyl-[acyl-carrier protein] <=> trans-Dodec-2-enoyl-[acp]. (3R)-3-Hydroxydodecanoyl-[acyl-carrier protein] <=> trans-Dodec-2-enoyl-[acp] + H2O (R04965, EC 4.2.1.59). Catalysed by 3-hydroxyacyl-[acyl-carrier-protein] dehydratase: BCS37_09270.
20) trans-Dodec-2-enoyl-[acp] <=> Dodecanoyl-[acyl-carrier protein]. Dodecanoyl-[acyl-carrier protein] + NAD+ <=> trans-Dodec-2-enoyl-[acp] + NADH + H+ (R04724, EC 1.3.1.9). Catalysed by enoyl-[acyl-carrier protein] reductase II: BCS37_06845, BCS37_07235.
21) Dodecanoyl-[acyl-carrier protein] + Malonyl-[acyl-carrier protein] <=> 3-Oxotetradecanoyl-[acp]. Dodecanoyl-[acyl-carrier protein] + Malonyl-[acyl-carrier protein] <=> 3-Oxotetradecanoyl-[acp] + CO2 + Acyl-carrier protein (R04726, EC 2.3.1.179). Catalysed by 3-oxoacyl-[acyl-carrier-protein] synthase II: BCS37_06820.
22) 3-Oxotetradecanoyl-[acp] <=> (3R)-3-Hydroxytetradecanoyl-[acyl-carrier protein]. (3R)-3-Hydroxytetradecanoyl-[acyl-carrier protein] + NADP+ <=> 3-Oxotetradecanoyl-[acp] + NADPH + H+ (R04566, EC 1.1.1.100). Catalysed by 3-oxoacyl-[acyl-carrier protein] reductase: BCS37_06835.
23) (3R)-3-Hydroxytetradecanoyl-[acyl-carrier protein] <=> trans-Tetradec-2-enoyl-[acp]. (3R)-3-Hydroxytetradecanoyl-[acyl-carrier protein] <=> trans-Tetradec-2-enoyl-[acp] + H2O (R04568, EC 4.2.1.59). Catalysed by 3-hydroxyacyl-[acyl-carrier-protein] dehydratase: BCS37_09270.
24) trans-Tetradec-2-enoyl-[acp] <=> Tetradecanoyl-[acp]. Tetradecanoyl-[acp] + NAD+ <=> trans-Tetradec-2-enoyl-[acp] + NADH + H+ (R04966, EC 1.3.1.9). Catalysed by enoyl-[acyl-carrier protein] reductase II: BCS37_06845, BCS37_07235.
25) Tetradecanoyl-[acp] + Malonyl-[acyl-carrier protein] <=> 3-Oxohexadecanoyl-[acp]. Tetradecanoyl-[acp] + Malonyl-[acyl-carrier protein] <=> 3-Oxohexadecanoyl-[acp] + CO2 + Acyl-carrier protein (R04968, EC 2.3.1.179). Catalysed by 3-oxoacyl-[acyl-carrier-protein] synthase II: BCS37_06820.
26) 3-Oxohexadecanoyl-[acp] <=> (3R)-3-Hydroxypalmitoyl-[acyl-carrier protein]. (3R)-3-Hydroxypalmitoyl-[acyl-carrier protein] + NADP+ <=> 3-Oxohexadecanoyl-[acp] + NADPH + H+ (R04543, EC 1.1.1.100). Catalysed by 3-oxoacyl-[acyl-carrier protein] reductase: BCS37_06835.
27) (3R)-3-Hydroxypalmitoyl-[acyl-carrier protein] <=> trans-Hexadec-2-enoyl-[acp]. (3R)-3-Hydroxypalmitoyl-[acyl-carrier protein] <=> trans-Hexadec-2-enoyl-[acp] + H2O (R04544, EC 4.2.1.59). Catalysed by 3-hydroxyacyl-[acyl-carrier-protein] dehydratase: BCS37_09270.
28) trans-Hexadec-2-enoyl-[acp] <=> Hexadecanoyl-[acp]. Hexadecanoyl-[acp] + NAD+ <=> trans-Hexadec-2-enoyl-[acp] + NADH + H+ (R04969, EC 1.3.1.9). Catalysed by enoyl-[acyl-carrier protein] reductase II: BCS37_06845, BCS37_07235.

[Reaction sequence 2]
1) Uroporphyrinogen III <=> Precorrin 2. 2 S-Adenosyl-L-methionine + Uroporphyrinogen III <=> 2 S-Adenosyl-L-homocysteine + Precorrin 2 (R03194, EC 2.1.1.107). Catalysed by uroporphyrinogen III methyltransferase / synthase: BCS37_05750.
2) Precorrin 2 <=> Sirohydrochlorin. Precorrin 2 + NAD+ <=> Sirohydrochlorin + NADH + H+ (R03947, EC 1.3.1.76). Catalysed by precorrin-2 dehydrogenase: BCS37_05765.
3) Sirohydrochlorin <=> Cobalt-sirohydrochlorin. Sirohydrochlorin + Cobalt ion <=> Cobalt-sirohydrochlorin + 2 H+ (R05807, EC 4.99.1.3). Catalysed by sirohydrochlorin cobaltochelatase: BCS37_08030.
4) Cobalt-sirohydrochlorin <=> Cobalt-factor III. Cobalt-sirohydrochlorin + S-Adenosyl-L-methionine <=> Cobalt-factor III + S-Adenosyl-L-homocysteine (R05808, EC 2.1.1.151). Catalysed by precorrin-2/cobalt-factor-2 C20-methyltransferase: BCS37_10410.
5) Cobalt-factor III <=> Cobalt-precorrin 4. S-Adenosyl-L-methionine + Cobalt-factor III + Reduced acceptor <=> S-Adenosyl-L-homocysteine + Cobalt-precorrin 4 + Acceptor (R11580, EC 2.1.1.272). Catalysed by precorrin-3B C17-methyltransferase / cobalt-factor III methyltransferase: BCS37_04950.
6) Cobalt-precorrin 4 <=> Cobalt-precorrin 5A. Cobalt-precorrin 4 + S-Adenosyl-L-methionine <=> Cobalt-precorrin 5A + S-Adenosyl-L-homocysteine (R05810, EC 2.1.1.271). Catalysed by precorrin-4/cobalt-precorrin-4 C11-methyltransferase: BCS37_04940.
7) Cobalt-precorrin 5A <=> Cobalt-precorrin 5B. Cobalt-precorrin 5A + H2O <=> Cobalt-precorrin 5B + Acetaldehyde (R07772, EC 3.7.1.12). Catalysed by cobalt-precorrin 5A hydrolase: BCS37_04945.
8) Cobalt-precorrin 5B <=> Cobalt-precorrin 6. Cobalt-precorrin 5B + S-Adenosyl-L-methionine <=> Cobalt-precorrin 6 + S-Adenosyl-L-homocysteine (R07773, EC 2.1.1.195). Catalysed by cobalt-precorrin-5B (C1)-methyltransferase: BCS37_04925.
9) Cobalt-precorrin 6 <=> Cobalt-dihydro-precorrin 6. Cobalt-precorrin 6 + NADH + H+ <=> Cobalt-dihydro-precorrin 6 + NAD+ (R05812, EC 1.3.1.106). Catalysed by precorrin-6A/cobalt-precorrin-6A reductase: BCS37_04955.
10) Cobalt-dihydro-precorrin 6 <=> Cobalt-precorrin 7. Cobalt-dihydro-precorrin 6 + S-Adenosyl-L-methionine <=> Cobalt-precorrin 7 + S-Adenosyl-L-homocysteine + CO2 (R07774, EC 2.1.1.196). Catalysed by cobalt-precorrin-6B (C15)-methyltransferase: BCS37_04935.
11) Cobalt-precorrin 7 <=> Cobalt-precorrin 8. Cobalt-precorrin 7 + S-Adenosyl-L-methionine <=> Cobalt-precorrin 8 + S-Adenosyl-L-homocysteine (R07775, EC 2.1.1.289). Catalysed by cobalt-precorrin-7 (C5)-methyltransferase: BCS37_04930.
12) Cobalt-precorrin 8 <=> Cobyrinate (R05814, EC 5.4.99.60). Catalysed by precorrin-8X/cobalt-precorrin-8 methylmutase: BCS37_04960.
13) Cobyrinate <=> Cob(II)yrinate a,c diamide. Cobyrinate + 2 L-Glutamine + 2 ATP + 2 H2O <=> Cob(II)yrinate a,c diamide + 2 L-Glutamate + 2 ADP + 2 Orthophosphate (R05815, EC 6.3.5.11). Catalysed by cobyrinic acid a,c-diamide synthase: BCS37_04965.

[Reaction sequence 3]
1) Pyruvate <=> (S)-2-Acetolactate. (S)-2-Acetolactate + CO2 <=> 2 Pyruvate (R00226, EC 2.2.1.6). Catalysed by acetolactate synthase I/II/III large subunit: BCS37_01965, BCS37_08345, BCS37_10040; acetolactate synthase I/III small subunit: BCS37_08340, BCS37_09315.
2) (S)-2-Acetolactate <=> 3-Hydroxy-3-methyl-2-oxobutanoic acid (R05071, EC 1.1.1.86). Catalysed by ketol-acid reductoisomerase: BCS37_09310.
3) 3-Hydroxy-3-methyl-2-oxobutanoic acid => (R)-2,3-Dihydroxy-3-methylbutanoate. (R)-2,3-Dihydroxy-3-methylbutanoate + NADP+ <=> 3-Hydroxy-3-methyl-2-oxobutanoic acid + NADPH + H+ (R04440, EC 1.1.1.86). Catalysed by ketol-acid reductoisomerase: BCS37_09310.
- Alternative to steps 2-3: (S)-2-Acetolactate => (R)-2,3-Dihydroxy-3-methylbutanoate. (R)-2,3-Dihydroxy-3-methylbutanoate + NADP+ <=> (S)-2-Acetolactate + NADPH + H+ (R04439, EC 1.1.1.86). Catalysed by ketol-acid reductoisomerase: BCS37_09310.
4) (R)-2,3-Dihydroxy-3-methylbutanoate <=> 3-Methyl-2-oxobutanoic acid. (R)-2,3-Dihydroxy-3-methylbutanoate <=> 3-Methyl-2-oxobutanoic acid + H2O (R04441, EC 4.2.1.9). Catalysed by dihydroxy-acid dehydratase: BCS37_05265.
5) 3-Methyl-2-oxobutanoic acid <=> L-Valine. L-Valine + 2-Oxoglutarate <=> 3-Methyl-2-oxobutanoic acid + L-Glutamate (R01214, EC 2.6.1.42). Catalysed by branched-chain amino acid aminotransferase: BCS37_08685.
6) New starting compound: 2-Oxobutanoate <=> (S)-2-Aceto-2-hydroxybutanoate. Pyruvate + 2-Oxobutanoate <=> (S)-2-Aceto-2-hydroxybutanoate + CO2 (R08648, EC 2.2.1.6). Catalysed by acetolactate synthase I/II/III large subunit: BCS37_01965, BCS37_08345, BCS37_10040; acetolactate synthase I/III small subunit: BCS37_08340, BCS37_09315.
7) (S)-2-Aceto-2-hydroxybutanoate <=> (R)-3-Hydroxy-3-methyl-2-oxopentanoate (R05069, EC 1.1.1.86). Catalysed by ketol-acid reductoisomerase: BCS37_09310.
8) (R)-3-Hydroxy-3-methyl-2-oxopentanoate => (R)-2,3-Dihydroxy-3-methylpentanoate. (R)-2,3-Dihydroxy-3-methylpentanoate + NADP+ <=> (R)-3-Hydroxy-3-methyl-2-oxopentanoate + NADPH + H+ (R05068, EC 1.1.1.86). Catalysed by ketol-acid reductoisomerase: BCS37_09310.
9) (R)-2,3-Dihydroxy-3-methylpentanoate <=> (S)-3-Methyl-2-oxopentanoic acid. (R)-2,3-Dihydroxy-3-methylpentanoate <=> (S)-3-Methyl-2-oxopentanoic acid + H2O (R05070, EC 4.2.1.9). Catalysed by dihydroxy-acid dehydratase: BCS37_05265.
10) (S)-3-Methyl-2-oxopentanoic acid <=> L-Isoleucine. L-Isoleucine + 2-Oxoglutarate <=> (S)-3-Methyl-2-oxopentanoic acid + L-Glutamate (R02199, EC 2.6.1.42). Catalysed by branched-chain amino acid aminotransferase: BCS37_08685.

[Reaction sequence 4]
1) 5-Phospho-alpha-D-ribose 1-diphosphate <=> 1-(5-Phospho-D-ribosyl)-ATP. 1-(5-Phospho-D-ribosyl)-ATP + Diphosphate <=> ATP + 5-Phospho-alpha-D-ribose 1-diphosphate (R01071, EC 2.4.2.17). Catalysed by ATP phosphoribosyltransferase: BCS37_05345; ATP phosphoribosyltransferase regulatory subunit: BCS37_05330.
2) 1-(5-Phospho-D-ribosyl)-ATP <=> Phosphoribosyl-AMP. 1-(5-Phospho-D-ribosyl)-ATP + H2O <=> Phosphoribosyl-AMP + Diphosphate (R04035, EC 3.6.1.31). Catalysed by phosphoribosyl-AMP cyclohydrolase / phosphoribosyl-ATP pyrophosphohydrolase: BCS37_05380.
3) Phosphoribosyl-AMP <=> 5-(5-Phospho-D-ribosylaminoformimino)-1-(5-phosphoribosyl)-imidazole-4-carboxamide. Phosphoribosyl-AMP + H2O <=> 5-(5-Phospho-D-ribosylaminoformimino)-1-(5-phosphoribosyl)-imidazole-4-carboxamide (R04037, EC 3.5.4.19). Catalysed by phosphoribosyl-AMP cyclohydrolase / phosphoribosyl-ATP pyrophosphohydrolase: BCS37_05380.
4) 5-(5-Phospho-D-ribosylaminoformimino)-1-(5-phosphoribosyl)-imidazole-4-carboxamide <=> N-(5'-Phospho-D-1'-ribulosylformimino)-5-amino-1-(5''-phospho-D-ribosyl)-4-imidazolecarboxamide (R04640, EC 5.3.1.16). Catalysed by phosphoribosylformimino-5-aminoimidazole carboxamide ribotide isomerase: BCS37_05370.
5) N-(5'-Phospho-D-1'-ribulosylformimino)-5-amino-1-(5''-phospho-D-ribosyl)-4-imidazolecarboxamide <=> D-erythro-1-(Imidazol-4-yl)glycerol 3-phosphate. N-(5'-Phospho-D-1'-ribulosylformimino)-5-amino-1-(5''-phospho-D-ribosyl)-4-imidazolecarboxamide + L-Glutamine <=> D-erythro-1-(Imidazol-4-yl)glycerol 3-phosphate + 1-(5'-Phosphoribosyl)-5-amino-4-imidazolecarboxamide + L-Glutamate (R04558, EC 4.3.2.10). Catalysed by imidazole glycerol-phosphate synthase subunit HisF: BCS37_05375; imidazole glycerol-phosphate synthase subunit HisH: BCS37_05365.
6) D-erythro-1-(Imidazol-4-yl)glycerol 3-phosphate <=> 3-(Imidazol-4-yl)-2-oxopropyl phosphate. D-erythro-1-(Imidazol-4-yl)glycerol 3-phosphate <=> 3-(Imidazol-4-yl)-2-oxopropyl phosphate + H2O (R03457, EC 4.2.1.19). Catalysed by imidazoleglycerol-phosphate dehydratase: hisB (BCS37_05360).
7) 3-(Imidazol-4-yl)-2-oxopropyl phosphate <=> L-Histidinol phosphate. L-Histidinol phosphate + 2-Oxoglutarate <=> 3-(Imidazol-4-yl)-2-oxopropyl phosphate + L-Glutamate (R03243, EC 2.6.1.9). Catalysed by histidinol-phosphate aminotransferase: BCS37_05355.
8) L-Histidinol phosphate <=> L-Histidinol. L-Histidinol phosphate + H2O <=> L-Histidinol + Orthophosphate (R03013, EC 3.1.3.15). Catalysed by histidinol-phosphatase (PHP family): BCS37_02170, BCS37_09415.
9) L-Histidinol <=> L-Histidinal. L-Histidinol + NAD+ <=> L-Histidinal + NADH + H+ (R03012, EC 1.1.1.23). Catalysed by histidinol dehydrogenase: BCS37_05350.
10) L-Histidinal <=> L-Histidine. L-Histidinal + H2O + NAD+ <=> L-Histidine + NADH + H+ (R01163, EC 1.1.1.23). Catalysed by histidinol dehydrogenase: BCS37_05350.

[Reaction sequence 5]
1) alpha-D-Glucose <=> alpha-D-Glucose 6-phosphate. ATP + alpha-D-Glucose <=> ADP + alpha-D-Glucose 6-phosphate (R01786, EC 2.7.1.1). Catalysed by hexokinase: BCS37_02465, BCS37_09445.
2) alpha-D-Glucose 6-phosphate <=> D-Fructose 6-phosphate (R13199, EC 5.3.1.9). Catalysed by glucose-6-phosphate isomerase: BCS37_02530.
3) D-Fructose 6-phosphate <=> D-Fructose 1,6-bisphosphate. ATP + D-Fructose 6-phosphate <=> ADP + D-Fructose 1,6-bisphosphate (R00756, EC 2.7.1.11). Catalysed by 6-phosphofructokinase 1: BCS37_10160, BCS37_11065; ATP-dependent phosphofructokinase / diphosphate-dependent phosphofructokinase: BCS37_03665.
4) D-Fructose 1,6-bisphosphate <=> Glycerone phosphate + D-Glyceraldehyde 3-phosphate (R01068, EC 4.1.2.13). Catalysed by fructose-bisphosphate aldolase, class I: BCS37_00960; fructose-bisphosphate aldolase, class II: BCS37_05165, BCS37_10735.
5) Glycerone phosphate <=> D-Glyceraldehyde 3-phosphate. D-Glyceraldehyde 3-phosphate <=> Glycerone phosphate (R01015, EC 5.3.1.1). Catalysed by triosephosphate isomerase (TIM): BCS37_02435, BCS37_08280.
6) D-Glyceraldehyde 3-phosphate <=> 3-Phospho-D-glyceroyl phosphate. D-Glyceraldehyde 3-phosphate + Orthophosphate + NAD+ <=> 3-Phospho-D-glyceroyl phosphate + NADH + H+ (R01061, EC 1.2.1.12). Catalysed by glyceraldehyde 3-phosphate dehydrogenase (phosphorylating): BCS37_02425.
7) 3-Phospho-D-glyceroyl phosphate <=> 3-Phospho-D-glycerate. ATP + 3-Phospho-D-glycerate <=> ADP + 3-Phospho-D-glyceroyl phosphate (R01512, EC 2.7.2.3). Catalysed by phosphoglycerate kinase: BCS37_02430.
8) 3-Phospho-D-glycerate <=> 2-Phospho-D-glycerate. 2-Phospho-D-glycerate <=> 3-Phospho-D-glycerate (R01518, EC 5.4.2.12). Catalysed by 2,3-bisphosphoglycerate-independent phosphoglycerate mutase: BCS37_02440.
9) 2-Phospho-D-glycerate <=> Phosphoenolpyruvate. 2-Phospho-D-glycerate <=> Phosphoenolpyruvate + H2O (R00658, EC 4.2.1.11). Catalysed by enolase 1/2/3: BCS37_02555.
10) Phosphoenolpyruvate <=> Pyruvate. ATP + Pyruvate <=> ADP + Phosphoenolpyruvate (R00200, EC 2.7.1.40). Catalysed by pyruvate kinase: BCS37_01500.

[Reaction sequence 6]
1) Cob(II)yrinate a,c diamide <=> Adenosyl cobyrinate a,c diamide. 2 ATP + 2 Cob(II)yrinate a,c diamide + [Reduced NADPH---hemoprotein reductase] <=> 2 Triphosphate + 2 Adenosyl cobyrinate a,c diamide + [Oxidized NADPH---hemoprotein reductase] (R12184, EC 2.5.1.17). Catalysed by cob(I)alamin adenosyltransferase: BCS37_09160; cob(I)alamin adenosyltransferase: BCS37_05260, BCS37_05295.
2) Adenosyl cobyrinate a,c diamide <=> Adenosyl cobyrinate hexaamide. Adenosyl cobyrinate a,c diamide + 4 L-Glutamine + 4 ATP + 4 H2O <=> Adenosyl cobyrinate hexaamide + 4 L-Glutamate + 4 Orthophosphate + 4 ADP (R05225, EC 6.3.5.10). Catalysed by adenosylcobyric acid synthase: BCS37_04975.
3) Adenosyl cobyrinate hexaamide <=> Adenosyl cobinamide. ATP + Adenosyl cobyrinate hexaamide + (R)-1-Aminopropan-2-ol <=> ADP + Orthophosphate + Adenosyl cobinamide (R07302, EC 6.3.1.10). Catalysed by adenosylcobinamide-phosphate synthase: BCS37_04980.
4) Adenosyl cobinamide <=> Adenosyl cobinamide phosphate. Adenosyl cobinamide + ATP <=> Adenosyl cobinamide phosphate + ADP (R05221, EC 2.7.1.156). Catalysed by adenosylcobinamide kinase / adenosylcobinamide-phosphate guanylyltransferase: BCS37_04970. Alternatively: Adenosyl cobinamide + GTP <=> Adenosyl cobinamide phosphate + GDP (R06558, EC 2.7.1.156). Catalysed by adenosylcobinamide kinase / adenosylcobinamide-phosphate guanylyltransferase: BCS37_04970.
- Alternative to steps 3-4: Adenosyl cobyrinate hexaamide <=> Adenosyl cobinamide phosphate. Adenosyl cobyrinate hexaamide + D-1-Aminopropan-2-ol O-phosphate + ATP <=> Adenosyl cobinamide phosphate + ADP + Orthophosphate (R06529, EC 6.3.1.10). Catalysed by adenosylcobinamide-phosphate synthase: BCS37_04980.
5) Adenosyl cobinamide phosphate <=> Adenosine-GDP-cobinamide. Adenosyl cobinamide phosphate + GTP <=> Adenosine-GDP-cobinamide + Diphosphate (R05222, EC 2.7.7.62). Catalysed by adenosylcobinamide kinase / adenosylcobinamide-phosphate guanylyltransferase: BCS37_04970.
6) New starting compound: Dimethylbenzimidazole <=> N1-(5-Phospho-alpha-D-ribosyl)-5,6-dimethylbenzimidazole. Nicotinate D-ribonucleotide + Dimethylbenzimidazole <=> Nicotinate + N1-(5-Phospho-alpha-D-ribosyl)-5,6-dimethylbenzimidazole + H+ (R04148, EC 2.4.2.21). Catalysed by nicotinate-nucleotide--dimethylbenzimidazole phosphoribosyltransferase: BCS37_07225.
7) N1-(5-Phospho-alpha-D-ribosyl)-5,6-dimethylbenzimidazole <=> alpha-Ribazole. N1-(5-Phospho-alpha-D-ribosyl)-5,6-dimethylbenzimidazole + H2O <=> alpha-Ribazole + Orthophosphate (R04594, EC 3.1.3.73). Catalysed by alpha-ribazole phosphatase: BCS37_04995.
8) Adenosine-GDP-cobinamide + alpha-Ribazole <=> Cobamide coenzyme. Cobamide coenzyme + GMP <=> Adenosine-GDP-cobinamide + alpha-Ribazole (R05223, EC 2.7.8.26). Catalysed by adenosylcobinamide-GDP ribazoletransferase: BCS37_04985.

[Reaction sequence 7]
1) Oxaloacetate <=> Phosphoenolpyruvate. ATP + Oxaloacetate <=> ADP + Phosphoenolpyruvate + CO2 (R00341, EC 4.1.1.49). Catalysed by phosphoenolpyruvate carboxykinase (ATP): BCS37_02775.
2) Phosphoenolpyruvate <=> 2-Phospho-D-glycerate. Reaction R00658 (BCS37_02555), as in step 9 of reaction sequence 5.
3) 2-Phospho-D-glycerate <=> 3-Phospho-D-glycerate. Reaction R01518 (BCS37_02440), as in step 8 of reaction sequence 5.
4) 3-Phospho-D-glycerate <=> 3-Phospho-D-glyceroyl phosphate. Reaction R01512 (BCS37_02430), as in step 7 of reaction sequence 5.
5) 3-Phospho-D-glyceroyl phosphate <=> D-Glyceraldehyde 3-phosphate. Reaction R01061 (BCS37_02425), as in step 6 of reaction sequence 5.
6) D-Glyceraldehyde 3-phosphate <=> Glycerone phosphate. Reaction R01015 (BCS37_02435, BCS37_08280), as in step 5 of reaction sequence 5.
7) Glycerone phosphate + D-Glyceraldehyde 3-phosphate <=> D-Fructose 1,6-bisphosphate. Reaction R01068 (BCS37_00960, BCS37_05165, BCS37_10735), as in step 4 of reaction sequence 5.
8) D-Fructose 1,6-bisphosphate <=> D-Fructose 6-phosphate. D-Fructose 1,6-bisphosphate + H2O <=> D-Fructose 6-phosphate + Orthophosphate (R00762, EC 3.1.3.11). Catalysed by fructose-1,6-bisphosphatase III: BCS37_08145.

[Reaction sequence 8]
1) GTP <=> Formamidopyrimidine nucleoside triphosphate. GTP + H2O <=> Formamidopyrimidine nucleoside triphosphate (R00428, EC 3.5.4.16). Catalysed by GTP cyclohydrolase IA: BCS37_03830; GTP cyclohydrolase IB: BCS37_04405.
2) Formamidopyrimidine nucleoside triphosphate <=> 2,5-Diaminopyrimidine nucleoside triphosphate. Formamidopyrimidine nucleoside triphosphate + H2O <=> 2,5-Diaminopyrimidine nucleoside triphosphate + Formate (R05046, EC 3.5.4.16). Catalysed by GTP cyclohydrolase IA: BCS37_03830; GTP cyclohydrolase IB: BCS37_04405.
3) 2,5-Diaminopyrimidine nucleoside triphosphate <=> 2,5-Diamino-6-(5'-triphosphoryl-3',4'-trihydroxy-2'-oxopentyl)-amino-4-oxopyrimidine (R05048, EC 3.5.4.16). Catalysed by GTP cyclohydrolase IA: BCS37_03830; GTP cyclohydrolase IB: BCS37_04405.
4) 2,5-Diamino-6-(5'-triphosphoryl-3',4'-trihydroxy-2'-oxopentyl)-amino-4-oxopyrimidine <=> 7,8-Dihydroneopterin 3'-triphosphate. 7,8-Dihydroneopterin 3'-triphosphate + H2O <=> 2,5-Diamino-6-(5'-triphosphoryl-3',4'-trihydroxy-2'-oxopentyl)-amino-4-oxopyrimidine (R04639, EC 3.5.4.16). Catalysed by GTP cyclohydrolase IA: BCS37_03830; GTP cyclohydrolase IB: BCS37_04405.
5) 7,8-Dihydroneopterin 3'-triphosphate <=> 6-Carboxy-5,6,7,8-tetrahydropterin. 7,8-Dihydroneopterin 3'-triphosphate + H2O <=> 6-Carboxy-5,6,7,8-tetrahydropterin + Acetaldehyde + Triphosphate (R09959, EC 4.1.2.50). Catalysed by 6-pyruvoyltetrahydropterin/6-carboxytetrahydropterin synthase: BCS37_04310.
6) 6-Carboxy-5,6,7,8-tetrahydropterin <=> 7-Carboxy-7-carbaguanine. 6-Carboxy-5,6,7,8-tetrahydropterin <=> 7-Carboxy-7-carbaguanine + Ammonia (R10002, EC 4.3.99.3). Catalysed by 7-carboxy-7-deazaguanine synthase: BCS37_04315.
7) 7-Carboxy-7-carbaguanine <=> 7-Cyano-7-carbaguanine. 2 ATP + Ammonia + 7-Carboxy-7-carbaguanine <=> 2 AMP + 2 Diphosphate + 7-Cyano-7-carbaguanine (R09978, EC 6.3.4.20). Catalysed by 7-cyano-7-deazaguanine synthase: BCS37_04400.
8) 7-Cyano-7-carbaguanine <=> 7-Aminomethyl-7-carbaguanine. 7-Aminomethyl-7-carbaguanine + 2 NADP+ <=> 7-Cyano-7-carbaguanine + 2 NADPH + 2 H+ (R07605, EC 1.7.1.13). Catalysed by 7-cyano-7-deazaguanine reductase: BCS37_07300.

[Reaction sequence 9]
1) L-Aspartate <=> 4-Phospho-L-aspartate. ATP + L-Aspartate <=> ADP + 4-Phospho-L-aspartate (R00480, EC 2.7.2.4). Catalysed by aspartate kinase: BCS37_05160.
2) 4-Phospho-L-aspartate <=> L-Aspartate 4-semialdehyde. L-Aspartate 4-semialdehyde + Orthophosphate + NADP+ <=> 4-Phospho-L-aspartate + NADPH + H+ (R02291, EC 1.2.1.11). Catalysed by aspartate-semialdehyde dehydrogenase: BCS37_02800.
3) L-Aspartate 4-semialdehyde <=> (2S,4S)-4-Hydroxy-2,3,4,5-tetrahydrodipicolinate. L-Aspartate 4-semialdehyde + Pyruvate <=> (2S,4S)-4-Hydroxy-2,3,4,5-tetrahydrodipicolinate + H2O (R10147, EC 4.3.3.7). Catalysed by 4-hydroxy-tetrahydrodipicolinate synthase: BCS37_03820.
4) (2S,4S)-4-Hydroxy-2,3,4,5-tetrahydrodipicolinate <=> 2,3,4,5-Tetrahydrodipicolinate. 2,3,4,5-Tetrahydrodipicolinate + NAD+ + H2O <=> (2S,4S)-4-Hydroxy-2,3,4,5-tetrahydrodipicolinate + NADH + H+ (R04198, EC 1.17.1.8). Catalysed by 4-hydroxy-tetrahydrodipicolinate reductase: BCS37_02795. Alternatively: 2,3,4,5-Tetrahydrodipicolinate + NADP+ + H2O <=> (2S,4S)-4-Hydroxy-2,3,4,5-tetrahydrodipicolinate + NADPH + H+ (R04199, EC 1.17.1.8). Catalysed by 4-hydroxy-tetrahydrodipicolinate reductase: BCS37_02795.
5) 2,3,4,5-Tetrahydrodipicolinate <=> L-2-Amino-6-oxoheptanedioate. L-2-Amino-6-oxoheptanedioate <=> 2,3,4,5-Tetrahydrodipicolinate + H2O (R04336). Non-enzymatic.
6) L-2-Amino-6-oxoheptanedioate <=> meso-2,6-Diaminoheptanedioate. meso-2,6-Diaminoheptanedioate + NADP+ + H2O <=> L-2-Amino-6-oxoheptanedioate + Ammonia + NADPH + H+ (R02755, EC 1.4.1.16). Catalysed by diaminopimelate dehydrogenase: BCS37_09330.
7) meso-2,6-Diaminoheptanedioate <=> L-Lysine. meso-2,6-Diaminoheptanedioate <=> L-Lysine + CO2 (R00451, EC 4.1.1.20). Catalysed by diaminopimelate decarboxylase: BCS37_09785.

[Reaction sequence 10]
1) D-Fructose 6-phosphate <=> D-Glucosamine 6-phosphate. L-Glutamine + D-Fructose 6-phosphate <=> L-Glutamate + D-Glucosamine 6-phosphate (R00768, EC 2.6.1.16). Catalysed by glutamine---fructose-6-phosphate transaminase (isomerizing): BCS37_05990.
2) D-Glucosamine 6-phosphate <=> alpha-D-Glucosamine 1-phosphate. alpha-D-Glucosamine 1-phosphate <=> D-Glucosamine 6-phosphate (R02060, EC 5.4.2.10). Catalysed by phosphoglucosamine mutase: BCS37_08665.
3) alpha-D-Glucosamine 1-phosphate <=> N-Acetyl-alpha-D-glucosamine 1-phosphate. Acetyl-CoA + alpha-D-Glucosamine 1-phosphate <=> CoA + N-Acetyl-alpha-D-glucosamine 1-phosphate (R05332, EC 2.3.1.157). Catalysed by bifunctional UDP-N-acetylglucosamine pyrophosphorylase / glucosamine-1-phosphate N-acetyltransferase: BCS37_07665.
4) N-Acetyl-alpha-D-glucosamine 1-phosphate <=> UDP-N-acetyl-alpha-D-glucosamine. UTP + N-Acetyl-alpha-D-glucosamine 1-phosphate <=> Diphosphate + UDP-N-acetyl-alpha-D-glucosamine (R00416, EC 2.7.7.23). Catalysed by bifunctional UDP-N-acetylglucosamine pyrophosphorylase / glucosamine-1-phosphate N-acetyltransferase: BCS37_07665.
5) UDP-N-acetyl-alpha-D-glucosamine <=> UDP-N-acetyl-3-(1-carboxyvinyl)-D-glucosamine. Phosphoenolpyruvate + UDP-N-acetyl-alpha-D-glucosamine <=> UDP-N-acetyl-3-(1-carboxyvinyl)-D-glucosamine + Orthophosphate (R00660, EC 2.5.1.7). Catalysed by UDP-N-acetylglucosamine 1-carboxyvinyltransferase: BCS37_01565.
6) UDP-N-acetyl-3-(1-carboxyvinyl)-D-glucosamine <=> UDP-N-acetylmuramate. UDP-N-acetylmuramate + NAD+ <=> UDP-N-acetyl-3-(1-carboxyvinyl)-D-glucosamine + NADH + H+ (R03191, EC 1.3.1.98). Catalysed by UDP-N-acetylmuramate dehydrogenase: BCS37_05275. Alternatively: UDP-N-acetylmuramate + NADP+ <=> UDP-N-acetyl-3-(1-carboxyvinyl)-D-glucosamine + NADPH + H+ (R03192, EC 1.3.1.98). Catalysed by UDP-N-acetylmuramate dehydrogenase: BCS37_05275.

[Reaction sequence 11]
1) Chorismate <=> Anthranilate. Chorismate + Ammonia <=> Anthranilate + Pyruvate + H2O (R00985, EC 4.1.3.27). Catalysed by anthranilate synthase component I: BCS37_07405; anthranilate synthase component II: BCS37_07410. Alternatively: Chorismate + L-Glutamine <=> Anthranilate + Pyruvate + L-Glutamate (R00986, EC 4.1.3.27). Catalysed by anthranilate synthase component I: BCS37_07405; anthranilate synthase component II: BCS37_07410.
2) Anthranilate <=> N-(5-Phospho-D-ribosyl)anthranilate. N-(5-Phospho-D-ribosyl)anthranilate + Diphosphate <=> Anthranilate + 5-Phospho-alpha-D-ribose 1-diphosphate (R01073, EC 2.4.2.18). Catalysed by anthranilate phosphoribosyltransferase: BCS37_07900.
3) N-(5-Phospho-D-ribosyl)anthranilate <=> 1-(2-Carboxyphenylamino)-1-deoxy-D-ribulose 5-phosphate (R03509, EC 5.3.1.24). Catalysed by phosphoribosylanthranilate isomerase: BCS37_04565.
4) 1-(2-Carboxyphenylamino)-1-deoxy-D-ribulose 5-phosphate <=> Indoleglycerol phosphate. 1-(2-Carboxyphenylamino)-1-deoxy-D-ribulose 5-phosphate <=> Indoleglycerol phosphate + CO2 + H2O (R03508, EC 4.1.1.48). Catalysed by indole-3-glycerol phosphate synthase: BCS37_04570.
5) Indoleglycerol phosphate <=> L-Tryptophan. L-Serine + Indoleglycerol phosphate <=> L-Tryptophan + D-Glyceraldehyde 3-phosphate + H2O (R02722, EC 4.2.1.20). Catalysed by tryptophan synthase alpha chain: BCS37_04580; tryptophan synthase beta chain: BCS37_04575.

[Reaction sequence 12 (genes listed for only part of it)]
1) 2-Oxoglutarate + Enzyme N6-(lipoyl)lysine => [Dihydrolipoyllysine-residue succinyltransferase] S-succinyldihydrolipoyllysine. Reaction R00621 then R03316 or R01700. No gene is listed for this step.
2) [Dihydrolipoyllysine-residue succinyltransferase] S-succinyldihydrolipoyllysine => Succinyl-CoA + Enzyme N6-(dihydrolipoyl)lysine. Reaction R02570. No gene is listed for this step.
3) Enzyme N6-(dihydrolipoyl)lysine <=> Enzyme N6-(lipoyl)lysine. Reaction R07618. No gene is listed for this step.
- Alternative to steps 1-2: 2-Oxoglutarate <=> Succinyl-CoA. 2 Reduced ferredoxin + Succinyl-CoA + CO2 + 2 H+ <=> 2 Oxidized ferredoxin + 2-Oxoglutarate + CoA (R01197, EC 1.2.7.11, 1.2.7.3). Catalysed by 2-oxoglutarate/2-oxoacid ferredoxin oxidoreductase subunit alpha: BCS37_01185; 2-oxoglutarate/2-oxoacid ferredoxin oxidoreductase subunit beta: BCS37_01180; 2-oxoglutarate ferredoxin oxidoreductase subunit delta: BCS37_01190; 2-oxoglutarate ferredoxin oxidoreductase subunit gamma: BCS37_01175.
4) Succinyl-CoA <=> Succinate. ATP + Succinate + CoA <=> ADP + Orthophosphate + Succinyl-CoA (R00405, EC 6.2.1.5). Catalysed by succinyl-CoA synthetase alpha subunit: BCS37_01005; succinyl-CoA synthetase beta subunit: BCS37_01010. Alternatively: Succinyl-CoA + Acetate <=> Acetyl-CoA + Succinate (R10343, EC 2.8.3.18). Catalysed by succinyl-CoA:acetate CoA-transferase: BCS37_09515.
5) Succinate <=> Fumarate. Quinone + Succinate <=> Hydroquinone + Fumarate (R02164, EC 1.3.5.1). Catalysed by succinate dehydrogenase flavoprotein subunit: BCS37_07925; succinate dehydrogenase iron-sulfur subunit: BCS37_07920; succinate dehydrogenase cytochrome b subunit: BCS37_07930, BCS37_09840.
6) Fumarate <=> (S)-Malate. (S)-Malate <=> Fumarate + H2O (R01082, EC 4.2.1.2). Catalysed by fumarate hydratase subunit alpha: BCS37_07940; fumarate hydratase subunit beta: BCS37_07935; fumarate hydratase, class II: BCS37_02070.
7) (S)-Malate <=> Oxaloacetate. (S)-Malate + NAD+ <=> Oxaloacetate + NADH + H+ (R00342, EC 1.1.1.37). Catalysed by malate dehydrogenase: BCS37_05780.

[Reaction sequence 13]
1) L-Glutamate <=> N-Acetyl-L-glutamate. Acetyl-CoA + L-Glutamate <=> CoA + N-Acetyl-L-glutamate (R00259, EC 2.3.1.1). Catalysed by amino-acid N-acetyltransferase: BCS37_04900; glutamate N-acetyltransferase / amino-acid N-acetyltransferase: BCS37_05050.
2) N-Acetyl-L-glutamate <=> N-Acetyl-L-glutamate 5-phosphate. ATP + N-Acetyl-L-glutamate <=> ADP + N-Acetyl-L-glutamate 5-phosphate (R02649, EC 2.7.2.8). Catalysed by acetylglutamate kinase: BCS37_05055.
3) N-Acetyl-L-glutamate 5-phosphate <=> N-Acetyl-L-glutamate 5-semialdehyde. N-Acetyl-L-glutamate 5-semialdehyde + Orthophosphate + NADP+ <=> N-Acetyl-L-glutamate 5-phosphate + NADPH + H+ (R03443, EC 1.2.1.38). Catalysed by N-acetyl-gamma-glutamyl-phosphate reductase: BCS37_05045.
4) N-Acetyl-L-glutamate 5-semialdehyde <=> N-Acetylornithine. N-Acetylornithine + 2-Oxoglutarate <=> N-Acetyl-L-glutamate 5-semialdehyde + L-Glutamate (R02283, EC 2.6.1.11). Catalysed by acetylornithine/N-succinyldiaminopimelate aminotransferase: BCS37_05060.

This pathway is Metabolic pathways - Selenomonas sp. oral taxon 920.
KEGG pathway selt01100
Class: Pathway map
